4-sulfocatechol degradation in an organism or community that the file does not name
Subsystem of ecoli (jotech/gapseq), a genome-scale metabolic model of an organism or community that the file does not name. It holds 3 reactions and 8 genes.

reaction | equation | compartment | EC | gene rule | PMID
3-oxoadipate:NAD+ oxidoreductase | H+ + NADH + Maleylacetate => NAD + 3-Oxoadipate | cytosol | 1.3.1.32 | NP_414846.1 or NP_415816.1 or NP_415903.4 or NP_415933.1 or NP_415961.1 or NP_416042.2 or NP_417147.1 or NP_418045.4 | -
3-oxoadipate:NADP+ oxidoreductase | H+ + NADPH + Maleylacetate => NADP + 3-Oxoadipate | cytosol | 1.3.1.32 | NP_414846.1 or NP_415816.1 or NP_415903.4 or NP_415933.1 or NP_415961.1 or NP_416042.2 or NP_417147.1 or NP_418045.4 | -
maleylacetate reductase | H+ + NADH + 5-Methylmaleylacetate => NAD + 2-Methyl-3-oxoadipate | cytosol | 1.3.1.32 | NP_414846.1 or NP_415816.1 or NP_415903.4 or NP_415933.1 or NP_415961.1 or NP_416042.2 or NP_417147.1 or NP_418045.4 | -